Organism: Bos taurus
Category: Metabolic

Description:
A triglyceride (TG, triacylglycerol, TAG, or triacylglyceride) is an ester derived from glycerol and three fatty acids. Triglycerides are the main constituents of body fat in humans and other animals, as well as vegetable fat. They are also present in the blood to enable the bidirectional transference of adipose fat and blood glucose from the liver, and are a major component of human skin oils (Wikipedia). De novo biosynthesis of triglycerides is also known as the phosphatidic acid pathway, and it is mainly associated with the liver and adipose tissue. All membrane-localized enzymes are coloured dark green in the image. First, dihydroxyacetone phosphate (or glycerone phosphate) from glycolysis is used by the cytosolic enzyme glycerol-3-phosphate dehydrogenase [NAD(+)] to synthesize sn-glycerol 3-phosphate. Second, the mitochondrial outer membrane enzyme glycerol-3-phosphate acyltransferase esterifies an acyl-group to the sn-1 position of sn-glycerol 3-phosphate to form 1-acyl-sn-glycerol 3-phosphate (lysophosphatidic acid or LPA). The next three steps are localized to the endoplasmic reticulum membrane. The enzyme 1-acyl-sn-glycerol-3-phosphate acyltransferase converts LPA into phosphatidic acid (1,2-diacyl-sn-glycerol 3-phosphate) by esterifying an acyl-group to the sn-2 position of the glycerol backbone. Next, magnesium-dependent phosphatidate phosphatase catalyzes the conversion of phosphatidic acid into diacylglycerol. Last, the enzyme diacylglycerol O-acyltransferase synthesizes triacylglycerol from diacylglycerol and a fatty acyl-CoA.

Reactions:
1. NADH + Dihydroxyacetone phosphate + Hydrogen Ion => NAD + Glycerol 3-phosphate; catalyst: Glycerol-3-phosphate dehydrogenase [NAD(+)], cytoplasmic (GPD1)
2. Tetradecanoyl-CoA + Glycerol 3-phosphate => Coenzyme A + LPA(14:0/0:0); catalyst: Dihydroxyacetone phosphate acyltransferase (GNPAT)
3. Transport: LPA(14:0/0:0) [Mitochondrial Outer Membrane] => LPA(14:0/0:0) [Endoplasmic Reticulum Membrane]
4. Palmityl-CoA + LPA(14:0/0:0) => Coenzyme A + PA(14:0/16:0); catalyst: 1-acyl-sn-glycerol-3-phosphate acyltransferase alpha (AGPAT1)
5. Water + PA(14:0/16:0) => DG(14:0/16:0/0:0) + Phosphate; catalyst: Lipin 1 (LPIN1)
6. DG(14:0/16:0/0:0) + gamma-Linolenoyl-CoA => Coenzyme A + TG(14:0/16:0/18:3(6Z,9Z,12Z)); catalyst: Diacylglycerol O-acyltransferase 1 (DGAT1)

Linked pathways:
Glycolysis via Dihydroxyacetone phosphate

Proteins:
Glycerol-3-phosphate dehydrogenase [NAD(+)], cytoplasmic (GPD1, Q5EA88); Dihydroxyacetone phosphate acyltransferase (GNPAT, A4IF87); Lipin 1 (LPIN1, E1BPE8); Diacylglycerol O-acyltransferase 1 (DGAT1, Q8MK44); 1-acyl-sn-glycerol-3-phosphate acyltransferase alpha (AGPAT1, Q95JH2)

Metabolites:
Coenzyme A; DG(14:0/16:0/0:0); Dihydroxyacetone phosphate; Glycerol 3-phosphate; Hydrogen Ion; LPA(14:0/0:0); NAD; NADH; PA(14:0/16:0); Palmityl-CoA; Phosphate; TG(14:0/16:0/18:3(6Z,9Z,12Z)); Tetradecanoyl-CoA; Water; gamma-Linolenoyl-CoA

Pathway: De Novo Triacylglycerol Biosynthesis TG(14:0/16:0/18:3(6Z,9Z,12Z)) (SMP0072742, PW073758)